Lysine biosynthesis in Phascolarctobacterium succinatutens
Subsystem of 626940.1115 (emmamglass/ProbioticsAndWomensHealth), a genome-scale metabolic model of Phascolarctobacterium succinatutens. It holds 13 reactions and 16 genes.
The model file names no subsystems; reactions are grouped by the subsystem or pathway that their identifiers have in BiGG, VMH, KEGG or MetaCyc, so a group may be only a fragment of its pathway.
The model names genes by KEGG entries, such as noa:BKM31_25055. These are probably homologs, not this organism's own genes.

1. N-Succinyl-LL-2,6-diaminoheptanedioate amidohydrolase, EC 3.5.1.18
   N-Succinyl-L-2,6-diaminopimelate + H2O <=> LL-2,6-Diaminopimelate + Succinate  (cytosol)
   Genes: noa:BKM31_25055 or eke:EK0264_18595 or lsl:LSL_1467

2. Ll-Dap Aminotransferase, EC 2.6.1.83
   2-Oxoglutarate + LL-2,6-Diaminopimelate => tetrahydrodipicolinate + H2O + L-Glutamate + H+  (cytosol)
   Genes: pfac:PFJ30894_02357

3. N-Succinyl-L-2,6-Diaminoheptanedioate:2-Oxoglutarate Amino-Transferase, EC 2.6.1.17
   N-Succinyl-L-2,6-diaminopimelate + 2-Oxoglutarate <=> N-Succinyl-L-2-amino-6-oxopimelate + L-Glutamate  (cytosol)
   Genes: pfac:PFJ30894_02123

4. Acetyl-L,L-diaminopimelate aminotransferase, EC 2.6.1.-
   N-acetyl-LL-2,6-diaminopimelate + 2-Oxoglutarate <=> L-2-Acetamido-6-oxopimelate + L-Glutamate  (cytosol)
   Genes: ppq:PPSQR21_035160

5. 2-Aminoadipic Aminotransferase, EC 2.6.1.39
   L-2-Aminoadipate + 2-Oxoglutarate <=> 2-Oxoadipate + L-Glutamate  (cytosol)
   Genes: pfac:PFJ30894_01014 or sti:Sthe_2225

6. Succinyl-Coa:2,3,4,5-Tetrahydropyridine-2,6-Dicarboxylate N-Succinyltransferase, EC 2.3.1.117
   H2O + Succinyl-CoA + tetrahydrodipicolinate <=> N-Succinyl-L-2-amino-6-oxopimelate + CoA  (cytosol)

7. (S)-2,3,4,5-tetrahydropyridine-2,6-dicarboxylate:NAD(P)+ oxidoreductase, EC 1.3.1.26
   NAD + tetrahydrodipicolinate <=> Dihydrodipicolinate + NADH + H+  (cytosol)
   Genes: pfac:PFJ30894_01694

8. (S)-2,3,4,5-tetrahydropyridine-2,6-dicarboxylate:NAD(P)+ oxidoreductase, EC 1.3.1.26
   NADP + tetrahydrodipicolinate <=> NADPH + H+ + Dihydrodipicolinate  (cytosol)
   Genes: pfac:PFJ30894_01694

9. DAPE, EC 5.1.1.7
   LL-2,6-Diaminopimelate <=> meso-2,6-Diaminopimelate  (cytosol)
   Genes: pfac:PFJ30894_02358

10. Udp-N-Acetylmuramoyl-L-Alanyl-D-Glutamate:(L)-Meso-2,6-Diaminoheptanedioate Gamma-Ligase (Adp-Forming), EC 6.3.2.13
   meso-2,6-Diaminopimelate + ATP + UDP-N-acetylmuramoyl-L-alanyl-D-glutamate => UDP-N-acetylmuramoyl-L-alanyl-D-gamma-glutamyl-meso-2-6-diaminopimelate + ADP + Phosphate + H+  (cytosol)
   Genes: pfac:PFJ30894_02059

11. UDP-N-acetylmuramoyl-L-alanyl-D-glutamyl-meso-2,6-diaminopimeloyl-D-alanyl-D-alanine synthetase, EC 6.3.2.10, 6.3.2.15
   UDP-N-acetylmuramoyl-L-alanyl-D-gamma-glutamyl-meso-2-6-diaminopimelate + ATP + Ala-Ala <=> ADP + Phosphate + H+ + UDP-N-acetylmuramoyl-L-alanyl-D-glutamyl-6-carboxy-L-lysyl-D-alanyl- D-alanine  (cytosol)
   Genes: hmo:HM1_1592 or pfac:PFJ30894_02058 or slac:SKTS_14590

12. DAP-decarboxylase, EC 4.1.1.20
   H+ + meso-2,6-Diaminopimelate => L-Lysine + CO2  (cytosol)
   Genes: pfac:PFJ30894_00551

13. N6-(L-1,3-Dicarboxypropyl)-L-Lysine:Nad+ Oxidoreductase (L-Lysine-Forming), EC 1.5.1.7
   Saccharopine + H2O + NAD <=> NADH + 2-Oxoglutarate + L-Lysine + H+  (cytosol)
   Genes: bprs:CK3_17620